# Fatty acid metabolism - Vibrio tapetis subsp. tapetis
KEGG pathway vta01212
Organism: Vibrio tapetis subsp. tapetis (Prokaryotes > Bacteria > other Gammaproteobacteria > Vibrio)
Projected from a reference pathway through KEGG orthologs, so not all of it need apply to this organism.
Class: Pathway map

Fatty acid biosynthesis, elongation (module M00083, complete in this genome):
Step 1: Acetyl-[acyl-carrier protein] + Malonyl-[acyl-carrier protein] => Acetoacetyl-[acp]. Acetyl-[acyl-carrier protein] + Malonyl-[acyl-carrier protein] <=> Acetoacetyl-[acp] + CO2 + Acyl-carrier protein (R04355, EC 2.3.1.179, 2.3.1.41). Catalysed by 3-oxoacyl-[acyl-carrier-protein] synthase I: fabB (A2167); 3-oxoacyl-[acyl-carrier-protein] synthase II: fabF (A1128).
Step 2: Acetoacetyl-[acp] => (3R)-3-Hydroxybutanoyl-[acyl-carrier protein]. (3R)-3-Hydroxybutanoyl-[acyl-carrier protein] + NADP+ <=> Acetoacetyl-[acp] + NADPH + H+ (R04533, EC 1.1.1.100). Catalysed by 3-oxoacyl-[acyl-carrier protein] reductase: fabG (A1130), fabG (B0097).
Step 3: (3R)-3-Hydroxybutanoyl-[acyl-carrier protein] => But-2-enoyl-[acyl-carrier protein]. (3R)-3-Hydroxybutanoyl-[acyl-carrier protein] <=> But-2-enoyl-[acyl-carrier protein] + H2O (R04428, EC 4.2.1.59). Catalysed by 3-hydroxyacyl-[acyl-carrier protein] dehydratase / trans-2-decenoyl-[acyl-carrier protein] isomerase: fabA (A0616); 3-hydroxyacyl-[acyl-carrier-protein] dehydratase: fabZ (A2333).
Step 4: But-2-enoyl-[acyl-carrier protein] => Butyryl-[acp]. Butyryl-[acp] + NAD+ <=> But-2-enoyl-[acyl-carrier protein] + NADH + H+ (R04429, EC 1.3.1.9). Catalysed by enoyl-[acyl-carrier protein] reductase / trans-2-enoyl-CoA reductase (NAD+): A0307, B1745.
Step 5: Butyryl-[acp] + Malonyl-[acyl-carrier protein] => 3-Oxohexanoyl-[acp]. Butyryl-[acp] + Malonyl-[acyl-carrier protein] <=> 3-Oxohexanoyl-[acp] + CO2 + Acyl-carrier protein (R04952, EC 2.3.1.179, 2.3.1.41). Catalysed by 3-oxoacyl-[acyl-carrier-protein] synthase I: fabB; 3-oxoacyl-[acyl-carrier-protein] synthase II: fabF.
Step 6: 3-Oxohexanoyl-[acp] => (3R)-3-Hydroxyhexanoyl-[acyl-carrier protein]. (3R)-3-Hydroxyhexanoyl-[acyl-carrier protein] + NADP+ <=> 3-Oxohexanoyl-[acp] + NADPH + H+ (R04953, EC 1.1.1.100). Catalysed by 3-oxoacyl-[acyl-carrier protein] reductase: fabG.
Step 7: (3R)-3-Hydroxyhexanoyl-[acyl-carrier protein] => trans-Hex-2-enoyl-[acp]. (3R)-3-Hydroxyhexanoyl-[acyl-carrier protein] <=> trans-Hex-2-enoyl-[acp] + H2O (R04954, EC 4.2.1.59). Catalysed by 3-hydroxyacyl-[acyl-carrier protein] dehydratase / trans-2-decenoyl-[acyl-carrier protein] isomerase: fabA; 3-hydroxyacyl-[acyl-carrier-protein] dehydratase: fabZ.
Step 8: trans-Hex-2-enoyl-[acp] => Hexanoyl-[acp]. Hexanoyl-[acp] + NAD+ <=> trans-Hex-2-enoyl-[acp] + NADH + H+ (R04955, EC 1.3.1.9). Catalysed by enoyl-[acyl-carrier protein] reductase / trans-2-enoyl-CoA reductase (NAD+): A0307, B1745.
Step 9: Hexanoyl-[acp] + Malonyl-[acyl-carrier protein] => 3-Oxooctanoyl-[acp]. Hexanoyl-[acp] + Malonyl-[acyl-carrier protein] <=> 3-Oxooctanoyl-[acp] + CO2 + Acyl-carrier protein (R04957, EC 2.3.1.179, 2.3.1.41). Catalysed by 3-oxoacyl-[acyl-carrier-protein] synthase I: fabB; 3-oxoacyl-[acyl-carrier-protein] synthase II: fabF.
Step 10: 3-Oxooctanoyl-[acp] => (3R)-3-Hydroxyoctanoyl-[acyl-carrier protein]. (3R)-3-Hydroxyoctanoyl-[acyl-carrier protein] + NADP+ <=> 3-Oxooctanoyl-[acp] + NADPH + H+ (R04536, EC 1.1.1.100). Catalysed by 3-oxoacyl-[acyl-carrier protein] reductase: fabG.
Step 11: (3R)-3-Hydroxyoctanoyl-[acyl-carrier protein] => trans-Oct-2-enoyl-[acp]. (3R)-3-Hydroxyoctanoyl-[acyl-carrier protein] <=> trans-Oct-2-enoyl-[acp] + H2O (R04537, EC 4.2.1.59). Catalysed by 3-hydroxyacyl-[acyl-carrier protein] dehydratase / trans-2-decenoyl-[acyl-carrier protein] isomerase: fabA; 3-hydroxyacyl-[acyl-carrier-protein] dehydratase: fabZ.
Step 12: trans-Oct-2-enoyl-[acp] => Octanoyl-[acp]. Octanoyl-[acp] + NAD+ <=> trans-Oct-2-enoyl-[acp] + NADH + H+ (R04958, EC 1.3.1.9). Catalysed by enoyl-[acyl-carrier protein] reductase / trans-2-enoyl-CoA reductase (NAD+): A0307, B1745.
Step 13: Octanoyl-[acp] + Malonyl-[acyl-carrier protein] => 3-Oxodecanoyl-[acp]. Octanoyl-[acp] + Malonyl-[acyl-carrier protein] <=> 3-Oxodecanoyl-[acp] + CO2 + Acyl-carrier protein (R04960, EC 2.3.1.179, 2.3.1.41). Catalysed by 3-oxoacyl-[acyl-carrier-protein] synthase I: fabB; 3-oxoacyl-[acyl-carrier-protein] synthase II: fabF.
Step 14: 3-Oxodecanoyl-[acp] => (3R)-3-Hydroxydecanoyl-[acyl-carrier protein]. (3R)-3-Hydroxydecanoyl-[acyl-carrier protein] + NADP+ <=> 3-Oxodecanoyl-[acp] + NADPH (R04534, EC 1.1.1.100). Catalysed by 3-oxoacyl-[acyl-carrier protein] reductase: fabG.
Step 15: (3R)-3-Hydroxydecanoyl-[acyl-carrier protein] => trans-Dec-2-enoyl-[acp]. (3R)-3-Hydroxydecanoyl-[acyl-carrier protein] <=> trans-Dec-2-enoyl-[acp] + H2O (R04535, EC 4.2.1.59). Catalysed by 3-hydroxyacyl-[acyl-carrier protein] dehydratase / trans-2-decenoyl-[acyl-carrier protein] isomerase: fabA; 3-hydroxyacyl-[acyl-carrier-protein] dehydratase: fabZ.
Step 16: trans-Dec-2-enoyl-[acp] => Decanoyl-[acp]. Decanoyl-[acp] + NAD+ <=> trans-Dec-2-enoyl-[acp] + NADH + H+ (R04961, EC 1.3.1.9). Catalysed by enoyl-[acyl-carrier protein] reductase / trans-2-enoyl-CoA reductase (NAD+): A0307, B1745.
Step 17: Decanoyl-[acp] + Malonyl-[acyl-carrier protein] => 3-Oxododecanoyl-[acp]. Decanoyl-[acp] + Malonyl-[acyl-carrier protein] <=> 3-Oxododecanoyl-[acp] + CO2 + Acyl-carrier protein (R04963, EC 2.3.1.179, 2.3.1.41). Catalysed by 3-oxoacyl-[acyl-carrier-protein] synthase I: fabB; 3-oxoacyl-[acyl-carrier-protein] synthase II: fabF.
Step 18: 3-Oxododecanoyl-[acp] => (3R)-3-Hydroxydodecanoyl-[acyl-carrier protein]. (3R)-3-Hydroxydodecanoyl-[acyl-carrier protein] + NADP+ <=> 3-Oxododecanoyl-[acp] + NADPH + H+ (R04964, EC 1.1.1.100). Catalysed by 3-oxoacyl-[acyl-carrier protein] reductase: fabG.
Step 19: (3R)-3-Hydroxydodecanoyl-[acyl-carrier protein] => trans-Dodec-2-enoyl-[acp]. (3R)-3-Hydroxydodecanoyl-[acyl-carrier protein] <=> trans-Dodec-2-enoyl-[acp] + H2O (R04965, EC 4.2.1.59). Catalysed by 3-hydroxyacyl-[acyl-carrier protein] dehydratase / trans-2-decenoyl-[acyl-carrier protein] isomerase: fabA; 3-hydroxyacyl-[acyl-carrier-protein] dehydratase: fabZ.
Step 20: trans-Dodec-2-enoyl-[acp] => Dodecanoyl-[acyl-carrier protein]. Dodecanoyl-[acyl-carrier protein] + NAD+ <=> trans-Dodec-2-enoyl-[acp] + NADH + H+ (R04724, EC 1.3.1.9). Catalysed by enoyl-[acyl-carrier protein] reductase / trans-2-enoyl-CoA reductase (NAD+): A0307, B1745.
Step 21: Dodecanoyl-[acyl-carrier protein] + Malonyl-[acyl-carrier protein] => 3-Oxotetradecanoyl-[acp]. Dodecanoyl-[acyl-carrier protein] + Malonyl-[acyl-carrier protein] <=> 3-Oxotetradecanoyl-[acp] + CO2 + Acyl-carrier protein (R04726, EC 2.3.1.179, 2.3.1.41). Catalysed by 3-oxoacyl-[acyl-carrier-protein] synthase I: fabB; 3-oxoacyl-[acyl-carrier-protein] synthase II: fabF.
Step 22: 3-Oxotetradecanoyl-[acp] => (3R)-3-Hydroxytetradecanoyl-[acyl-carrier protein]. (3R)-3-Hydroxytetradecanoyl-[acyl-carrier protein] + NADP+ <=> 3-Oxotetradecanoyl-[acp] + NADPH + H+ (R04566, EC 1.1.1.100). Catalysed by 3-oxoacyl-[acyl-carrier protein] reductase: fabG.
Step 23: (3R)-3-Hydroxytetradecanoyl-[acyl-carrier protein] => trans-Tetradec-2-enoyl-[acp]. (3R)-3-Hydroxytetradecanoyl-[acyl-carrier protein] <=> trans-Tetradec-2-enoyl-[acp] + H2O (R04568, EC 4.2.1.59). Catalysed by 3-hydroxyacyl-[acyl-carrier protein] dehydratase / trans-2-decenoyl-[acyl-carrier protein] isomerase: fabA; 3-hydroxyacyl-[acyl-carrier-protein] dehydratase: fabZ.
Step 24: trans-Tetradec-2-enoyl-[acp] => Tetradecanoyl-[acp]. Tetradecanoyl-[acp] + NAD+ <=> trans-Tetradec-2-enoyl-[acp] + NADH + H+ (R04966, EC 1.3.1.9). Catalysed by enoyl-[acyl-carrier protein] reductase / trans-2-enoyl-CoA reductase (NAD+): A0307, B1745.
Step 25: Tetradecanoyl-[acp] + Malonyl-[acyl-carrier protein] => 3-Oxohexadecanoyl-[acp]. Tetradecanoyl-[acp] + Malonyl-[acyl-carrier protein] <=> 3-Oxohexadecanoyl-[acp] + CO2 + Acyl-carrier protein (R04968, EC 2.3.1.179, 2.3.1.41). Catalysed by 3-oxoacyl-[acyl-carrier-protein] synthase I: fabB; 3-oxoacyl-[acyl-carrier-protein] synthase II: fabF.
Step 26: 3-Oxohexadecanoyl-[acp] => (3R)-3-Hydroxypalmitoyl-[acyl-carrier protein]. (3R)-3-Hydroxypalmitoyl-[acyl-carrier protein] + NADP+ <=> 3-Oxohexadecanoyl-[acp] + NADPH + H+ (R04543, EC 1.1.1.100). Catalysed by 3-oxoacyl-[acyl-carrier protein] reductase: fabG.
Step 27: (3R)-3-Hydroxypalmitoyl-[acyl-carrier protein] => trans-Hexadec-2-enoyl-[acp]. (3R)-3-Hydroxypalmitoyl-[acyl-carrier protein] <=> trans-Hexadec-2-enoyl-[acp] + H2O (R04544, EC 4.2.1.59). Catalysed by 3-hydroxyacyl-[acyl-carrier protein] dehydratase / trans-2-decenoyl-[acyl-carrier protein] isomerase: fabA; 3-hydroxyacyl-[acyl-carrier-protein] dehydratase: fabZ.
Step 28: trans-Hexadec-2-enoyl-[acp] => Hexadecanoyl-[acp]. Hexadecanoyl-[acp] + NAD+ <=> trans-Hexadec-2-enoyl-[acp] + NADH + H+ (R04969, EC 1.3.1.9). Catalysed by enoyl-[acyl-carrier protein] reductase / trans-2-enoyl-CoA reductase (NAD+): A0307, B1745.

beta-Oxidation (module M00087, complete in this genome):
Step 1: Palmitoyl-CoA => trans-Hexadec-2-enoyl-CoA. Palmitoyl-CoA + FAD <=> trans-Hexadec-2-enoyl-CoA + FADH2 (R01279, EC 1.3.99.-). Catalysed by acyl-CoA dehydrogenase: fadE (A0885), fadE (A2315).
Step 2: trans-Hexadec-2-enoyl-CoA <=> (S)-3-Hydroxyhexadecanoyl-CoA. (S)-3-Hydroxyhexadecanoyl-CoA <=> trans-Hexadec-2-enoyl-CoA + H2O (R04738, EC 4.2.1.17). Catalysed by 3-hydroxyacyl-CoA dehydrogenase / enoyl-CoA hydratase / 3-hydroxybutyryl-CoA epimerase: yfcX (A2181); 3-hydroxyacyl-CoA dehydrogenase / enoyl-CoA hydratase / 3-hydroxybutyryl-CoA epimerase / enoyl-CoA isomerase: fadB (A3245).
Step 3: (S)-3-Hydroxyhexadecanoyl-CoA <=> 3-Oxopalmitoyl-CoA. (S)-3-Hydroxyhexadecanoyl-CoA + NAD+ <=> 3-Oxopalmitoyl-CoA + NADH + H+ (R04737, EC 1.1.1.35). Catalysed by 3-hydroxyacyl-CoA dehydrogenase / enoyl-CoA hydratase / 3-hydroxybutyryl-CoA epimerase: yfcX; 3-hydroxyacyl-CoA dehydrogenase / enoyl-CoA hydratase / 3-hydroxybutyryl-CoA epimerase / enoyl-CoA isomerase: fadB.
Step 4: 3-Oxopalmitoyl-CoA <=> Tetradecanoyl-CoA + Acetyl-CoA. Tetradecanoyl-CoA + Acetyl-CoA <=> CoA + 3-Oxopalmitoyl-CoA (R03991, EC 2.3.1.16). Catalysed by acetyl-CoA acyltransferase: yfcY (A2182), fadA (A3246).
Step 5: Tetradecanoyl-CoA => trans-Tetradec-2-enoyl-CoA. Tetradecanoyl-CoA + FAD <=> trans-Tetradec-2-enoyl-CoA + FADH2 (R03990, EC 1.3.99.-). Catalysed by acyl-CoA dehydrogenase: fadE.
Step 6: trans-Tetradec-2-enoyl-CoA <=> (S)-3-Hydroxytetradecanoyl-CoA. (S)-3-Hydroxytetradecanoyl-CoA <=> trans-Tetradec-2-enoyl-CoA + H2O (R04740, EC 4.2.1.17). Catalysed by 3-hydroxyacyl-CoA dehydrogenase / enoyl-CoA hydratase / 3-hydroxybutyryl-CoA epimerase: yfcX; 3-hydroxyacyl-CoA dehydrogenase / enoyl-CoA hydratase / 3-hydroxybutyryl-CoA epimerase / enoyl-CoA isomerase: fadB.
Step 7: (S)-3-Hydroxytetradecanoyl-CoA <=> 3-Oxotetradecanoyl-CoA. (S)-3-Hydroxytetradecanoyl-CoA + NAD+ <=> 3-Oxotetradecanoyl-CoA + NADH (R04739, EC 1.1.1.35). Catalysed by 3-hydroxyacyl-CoA dehydrogenase / enoyl-CoA hydratase / 3-hydroxybutyryl-CoA epimerase: yfcX; 3-hydroxyacyl-CoA dehydrogenase / enoyl-CoA hydratase / 3-hydroxybutyryl-CoA epimerase / enoyl-CoA isomerase: fadB.
Step 8: 3-Oxotetradecanoyl-CoA <=> Lauroyl-CoA + Acetyl-CoA. Lauroyl-CoA + Acetyl-CoA <=> CoA + 3-Oxotetradecanoyl-CoA (R03858, EC 2.3.1.16). Catalysed by acetyl-CoA acyltransferase: yfcY, fadA.
Step 9: Lauroyl-CoA => 2-trans-Dodecenoyl-CoA. Lauroyl-CoA + FAD <=> 2-trans-Dodecenoyl-CoA + FADH2 (R03857, EC 1.3.99.-). Catalysed by acyl-CoA dehydrogenase: fadE.
Step 10: 2-trans-Dodecenoyl-CoA <=> (S)-3-Hydroxydodecanoyl-CoA. (S)-3-Hydroxydodecanoyl-CoA <=> 2-trans-Dodecenoyl-CoA + H2O (R04170, EC 4.2.1.17). Catalysed by 3-hydroxyacyl-CoA dehydrogenase / enoyl-CoA hydratase / 3-hydroxybutyryl-CoA epimerase: yfcX; 3-hydroxyacyl-CoA dehydrogenase / enoyl-CoA hydratase / 3-hydroxybutyryl-CoA epimerase / enoyl-CoA isomerase: fadB.
Step 11: (S)-3-Hydroxydodecanoyl-CoA <=> 3-Oxododecanoyl-CoA. (S)-3-Hydroxydodecanoyl-CoA + NAD+ <=> 3-Oxododecanoyl-CoA + NADH + H+ (R04741, EC 1.1.1.35). Catalysed by 3-hydroxyacyl-CoA dehydrogenase / enoyl-CoA hydratase / 3-hydroxybutyryl-CoA epimerase: yfcX; 3-hydroxyacyl-CoA dehydrogenase / enoyl-CoA hydratase / 3-hydroxybutyryl-CoA epimerase / enoyl-CoA isomerase: fadB.
Step 12: 3-Oxododecanoyl-CoA <=> Decanoyl-CoA + Acetyl-CoA. Decanoyl-CoA + Acetyl-CoA <=> CoA + 3-Oxododecanoyl-CoA (R04742, EC 2.3.1.16). Catalysed by acetyl-CoA acyltransferase: yfcY, fadA.
Step 13: Decanoyl-CoA => trans-Dec-2-enoyl-CoA. Decanoyl-CoA + FAD <=> trans-Dec-2-enoyl-CoA + FADH2 (R04754, EC 1.3.99.-). Catalysed by acyl-CoA dehydrogenase: fadE.
Step 14: trans-Dec-2-enoyl-CoA <=> (S)-Hydroxydecanoyl-CoA. (S)-Hydroxydecanoyl-CoA <=> trans-Dec-2-enoyl-CoA + H2O (R04744, EC 4.2.1.17). Catalysed by 3-hydroxyacyl-CoA dehydrogenase / enoyl-CoA hydratase / 3-hydroxybutyryl-CoA epimerase: yfcX; 3-hydroxyacyl-CoA dehydrogenase / enoyl-CoA hydratase / 3-hydroxybutyryl-CoA epimerase / enoyl-CoA isomerase: fadB.
Step 15: (S)-Hydroxydecanoyl-CoA <=> 3-Oxodecanoyl-CoA. Reaction R04743. No gene is listed for this step.
Step 16: 3-Oxodecanoyl-CoA <=> Octanoyl-CoA + Acetyl-CoA. Octanoyl-CoA + Acetyl-CoA <=> CoA + 3-Oxodecanoyl-CoA (R03778, EC 2.3.1.16). Catalysed by acetyl-CoA acyltransferase: yfcY, fadA.
Step 17: Octanoyl-CoA => trans-Oct-2-enoyl-CoA. Octanoyl-CoA + FAD <=> trans-Oct-2-enoyl-CoA + FADH2 (R03777, EC 1.3.99.-). Catalysed by acyl-CoA dehydrogenase: fadE.
Step 18: trans-Oct-2-enoyl-CoA <=> (S)-3-Hydroxyoctanoyl-CoA. (S)-3-Hydroxyoctanoyl-CoA <=> trans-Oct-2-enoyl-CoA + H2O (R04746, EC 4.2.1.17). Catalysed by 3-hydroxyacyl-CoA dehydrogenase / enoyl-CoA hydratase / 3-hydroxybutyryl-CoA epimerase: yfcX; 3-hydroxyacyl-CoA dehydrogenase / enoyl-CoA hydratase / 3-hydroxybutyryl-CoA epimerase / enoyl-CoA isomerase: fadB.
Step 19: (S)-3-Hydroxyoctanoyl-CoA <=> 3-Oxooctanoyl-CoA. (S)-3-Hydroxyoctanoyl-CoA + NAD+ <=> 3-Oxooctanoyl-CoA + NADH + H+ (R04745, EC 1.1.1.35). Catalysed by 3-hydroxyacyl-CoA dehydrogenase / enoyl-CoA hydratase / 3-hydroxybutyryl-CoA epimerase: yfcX; 3-hydroxyacyl-CoA dehydrogenase / enoyl-CoA hydratase / 3-hydroxybutyryl-CoA epimerase / enoyl-CoA isomerase: fadB.
Step 20: 3-Oxooctanoyl-CoA <=> Hexanoyl-CoA + Acetyl-CoA. Hexanoyl-CoA + Acetyl-CoA <=> CoA + 3-Oxooctanoyl-CoA (R04747, EC 2.3.1.16). Catalysed by acetyl-CoA acyltransferase: yfcY, fadA.
Step 21: Hexanoyl-CoA => trans-Hex-2-enoyl-CoA. Hexanoyl-CoA + FAD <=> trans-Hex-2-enoyl-CoA + FADH2 (R04751, EC 1.3.99.-). Catalysed by acyl-CoA dehydrogenase: fadE.
Step 22: trans-Hex-2-enoyl-CoA <=> (S)-Hydroxyhexanoyl-CoA. (S)-Hydroxyhexanoyl-CoA <=> trans-Hex-2-enoyl-CoA + H2O (R04749, EC 4.2.1.17). Catalysed by 3-hydroxyacyl-CoA dehydrogenase / enoyl-CoA hydratase / 3-hydroxybutyryl-CoA epimerase: yfcX; 3-hydroxyacyl-CoA dehydrogenase / enoyl-CoA hydratase / 3-hydroxybutyryl-CoA epimerase / enoyl-CoA isomerase: fadB.
Step 23: (S)-Hydroxyhexanoyl-CoA <=> 3-Oxohexanoyl-CoA. (S)-Hydroxyhexanoyl-CoA + NAD+ <=> 3-Oxohexanoyl-CoA + NADH + H+ (R04748, EC 1.1.1.35). Catalysed by 3-hydroxyacyl-CoA dehydrogenase / enoyl-CoA hydratase / 3-hydroxybutyryl-CoA epimerase: yfcX; 3-hydroxyacyl-CoA dehydrogenase / enoyl-CoA hydratase / 3-hydroxybutyryl-CoA epimerase / enoyl-CoA isomerase: fadB.
Step 24: 3-Oxohexanoyl-CoA <=> Butanoyl-CoA + Acetyl-CoA. Acetyl-CoA + Butanoyl-CoA <=> CoA + 3-Oxohexanoyl-CoA (R01177, EC 2.3.1.16, 2.3.1.9). Catalysed by acetyl-CoA C-acetyltransferase: thlA (B0101); acetyl-CoA acyltransferase: yfcY, fadA.
Step 25: Butanoyl-CoA <=> Crotonoyl-CoA. Butanoyl-CoA + FAD <=> FADH2 + Crotonoyl-CoA (R01175, EC 1.3.99.-). Catalysed by acyl-CoA dehydrogenase: fadE.
Step 26: Crotonoyl-CoA <=> (S)-3-Hydroxybutanoyl-CoA. (S)-3-Hydroxybutanoyl-CoA <=> Crotonoyl-CoA + H2O (R03026, EC 4.2.1.17). Catalysed by 3-hydroxyacyl-CoA dehydrogenase / enoyl-CoA hydratase / 3-hydroxybutyryl-CoA epimerase: yfcX; 3-hydroxyacyl-CoA dehydrogenase / enoyl-CoA hydratase / 3-hydroxybutyryl-CoA epimerase / enoyl-CoA isomerase: fadB.
Step 27: (S)-3-Hydroxybutanoyl-CoA <=> Acetoacetyl-CoA. (S)-3-Hydroxybutanoyl-CoA + NAD+ <=> Acetoacetyl-CoA + NADH + H+ (R01975, EC 1.1.1.35). Catalysed by 3-hydroxyacyl-CoA dehydrogenase / enoyl-CoA hydratase / 3-hydroxybutyryl-CoA epimerase: yfcX; 3-hydroxyacyl-CoA dehydrogenase / enoyl-CoA hydratase / 3-hydroxybutyryl-CoA epimerase / enoyl-CoA isomerase: fadB.
Step 28: Acetoacetyl-CoA <=> Acetyl-CoA. 2 Acetyl-CoA <=> CoA + Acetoacetyl-CoA (R00238, EC 2.3.1.16, 2.3.1.9). Catalysed by acetyl-CoA C-acetyltransferase: thlA; acetyl-CoA acyltransferase: yfcY, fadA.

Fatty acid biosynthesis, initiation (module M00082, complete in this genome):
Step 1: Acetyl-CoA => Malonyl-CoA. ATP + Acetyl-CoA + HCO3- <=> ADP + Orthophosphate + Malonyl-CoA (R00742, EC 6.4.1.2). Catalysed by acetyl-CoA carboxylase, biotin carboxylase subunit: accC (A2898); acetyl-CoA carboxylase carboxyl transferase subunit alpha: accA (A2328); acetyl-CoA carboxylase carboxyl transferase subunit beta: accD (A2161); acetyl-CoA carboxylase biotin carboxyl carrier protein: accB (A2897).
Step 2: Malonyl-CoA => Malonyl-[acyl-carrier protein]. Malonyl-CoA + Acyl-carrier protein <=> CoA + Malonyl-[acyl-carrier protein] (R01626, EC 2.3.1.39). Catalysed by [acyl-carrier-protein] S-malonyltransferase: fabD (A1131).
Step 3: From the substrate of step 1: Acetyl-CoA => Acetyl-[acyl-carrier protein]. Reaction R01624. No gene is listed for this step.
Step 4: Acetyl-[acyl-carrier protein] + Malonyl-[acyl-carrier protein] => Acetoacetyl-[acp]. Reaction R04355 (fabB, fabF), as in step 1 of module M00083.
* Alternative to steps 3-4: Acetyl-CoA + Malonyl-[acyl-carrier protein] => Acetoacetyl-[acp]. Acetyl-CoA + Malonyl-[acyl-carrier protein] <=> Acetoacetyl-[acp] + CoA + CO2 (R10707, EC 2.3.1.180). Catalysed by 3-oxoacyl-[acyl-carrier-protein] synthase III: fabH (A1132), B1390, fabH (B1670).

Further reactions:
* Hexadecanoic acid => Palmitoyl-CoA. ATP + Hexadecanoic acid + CoA <=> AMP + Palmitoyl-CoA + Diphosphate (R01280, EC 6.2.1.3). Catalysed by long-chain-fatty-acid---CoA ligase: A0147, A1540, fadD (A2061).
* Hexadecanoyl-[acp] => 3-Oxostearoyl-[acp]. Hexadecanoyl-[acp] + Malonyl-[acyl-carrier protein] <=> 3-Oxostearoyl-[acp] + Acyl-carrier protein + CO2 (R07762, EC 2.3.1.179, 2.3.1.41). Catalysed by 3-oxoacyl-[acyl-carrier-protein] synthase I: fabB; 3-oxoacyl-[acyl-carrier-protein] synthase II: fabF.
* 3-Oxostearoyl-[acp] => (3R)-3-Hydroxyoctadecanoyl-[acyl-carrier protein]. 3-Oxostearoyl-[acp] + NADPH + H+ <=> (3R)-3-Hydroxyoctadecanoyl-[acyl-carrier protein] + NADP+ (R07763, EC 1.1.1.100). Catalysed by 3-oxoacyl-[acyl-carrier protein] reductase: fabG.
* (3R)-3-Hydroxyoctadecanoyl-[acyl-carrier protein] => (2E)-Octadecenoyl-[acp]. (3R)-3-Hydroxyoctadecanoyl-[acyl-carrier protein] <=> (2E)-Octadecenoyl-[acp] + H2O (R07764, EC 2.3.1.-, 4.2.1.-). Catalysed by 3-hydroxyacyl-[acyl-carrier-protein] dehydratase: fabZ.
* Links Stearoyl-CoA and Oleoyl-CoA. Stearoyl-CoA + 2 Ferrocytochrome b5 + Oxygen + 2 H+ <=> Oleoyl-CoA + 2 Ferricytochrome b5 + 2 H2O (R02222, EC 1.14.19.1). Catalysed by stearoyl-CoA desaturase (Delta-9 desaturase): B0737.

Modules complete in this genome:
* beta-Oxidation, acyl-CoA synthesis (M00086)
* Fatty acid biosynthesis, initiation (M00082)
* Fatty acid biosynthesis, elongation (M00083)
* beta-Oxidation (M00087)

Related pathways:
* Citrate cycle (TCA cycle)
